Arachidonic acid metabolism in Desulfotomaculum carboxydivorans (strain DSM 14880 / VKM B-2319 / CO-1-SRB)
Subsystem of Path2Models BMID000000141826, a genome-scale metabolic model of Desulfotomaculum carboxydivorans (strain DSM 14880 / VKM B-2319 / CO-1-SRB). It holds 1 reaction and 1 gene.
The model assigns no subsystems; reactions are grouped by the KEGG pathway of their KEGG reaction, so a group may be only a fragment of its pathway. Arrows are two-way because the pipeline did not curate directions.

1. R05055 (MNXR3343_i), EC 2.3.2.-, 2.3.2.2, 3.4.13.19, 3.4.14.6
   H2O + leukotriene D4 <-> leukotriene E4(1-) + glycine  (intracellular)
   Genes: MetaCyc_GHXC_1506_MONOMER